One subsystem of SRR9220244.asm1 (Gibbons-Lab/2021_microbiome_course_data), a genome-scale metabolic model of an organism or community that the file does not name: 60 reactions and 118 genes.
The model file names no subsystems; reactions are grouped by the subsystem or pathway that their identifiers have in BiGG, VMH, KEGG or MetaCyc, so a group may be only a fragment of its pathway.

reaction | equation | compartment | EC | gene rule | PMID
ATP synthase (four protons for one ATP) (periplasm) | ADP [cytosol] + 4 H+ [periplasm] + Phosphate [cytosol] <-> ATP [cytosol] + H2O [cytosol] + 3 H+ [cytosol] | several | 3.6.3.14 | (k141_208_10 and k141_208_11 and k141_208_12 and k141_208_13 and k141_208_14 and k141_208_15 and k141_208_16 and k141_208_9) or (k141_208_10 and k141_208_11 and k141_208_12 and k141_208_13 and k141_208_14 and k141_208_15 and k141_208_16 and k141_208_8 and k141_208_9) | -
Calcium transport via ABC system | ATP [cytosol] + Calcium [extracellular space] + H2O [cytosol] -> ADP [cytosol] + Calcium [cytosol] + H+ [cytosol] + Phosphate [cytosol] | several | 3.6.3.8 | k141_227_9 | -
CYO1b | 2 Ferrocytochrome c C42H53FeN8O6S2 + 0.5 O2 -> 2 Ferricytochrome c C42H52FeN8O6S2 + H2O | cytosol | - | k141_5_13 and k141_5_14 | -
Cytochrome oxidase bd (ubiquinol-8: 2 protons) | 2 H+ [cytosol] + 0.5 O2 [cytosol] + Ubiquinol-8 [cytosol] -> H2O [cytosol] + 2 H+ [extracellular space] + Ubiquinone-8 [cytosol] | several | - | k141_197_141 or (k141_197_141 and k141_259_15) or (k141_197_141 and k141_197_142 and k141_5_12 and k141_5_13 and k141_5_14 and k141_5_15 and k141_5_16) or (k141_197_141 and k141_233_149 and k141_5_12 and k141_5_13 and k141_5_14 and k141_5_15 and k141_5_16) | -
Cytochrome oxidase bd (ubiquinol-8: 2 protons) (periplasm) | 2 H+ [cytosol] + 0.5 O2 [cytosol] + Ubiquinol-8 [cytosol] -> H2O [cytosol] + 2 H+ [periplasm] + Ubiquinone-8 [cytosol] | several | - | (k141_197_141 and k141_197_142) or (k141_233_148 and k141_233_149) or (k141_197_140 and k141_197_141 and k141_197_142) | -
Cytochrome oxidase bo3 (ubiquinol-8: 4 protons) (periplasm) | 4 H+ [cytosol] + 0.5 O2 [cytosol] + Ubiquinol-8 [cytosol] -> H2O [cytosol] + 4 H+ [periplasm] + Ubiquinone-8 [cytosol] | several | - | k141_5_12 and k141_5_13 and k141_5_14 and k141_5_15 | -
Cytochrome c oxidase aa3  2 protons1 electron    periplasm | 2 Ferrocytochrome c C42H53FeN8O6S2 [cytosol] + 2 H+ [cytosol] + 0.5 O2 [cytosol] -> 2 Ferricytochrome c C42H52FeN8O6S2 [cytosol] + H2O [cytosol] + 2 H+ [periplasm] | several | - | k141_5_13 and k141_5_14 | -
Formate dehydrogenase (quinone-8) (periplasm) | Formate [periplasm] + 2 H+ [cytosol] + Ubiquinone-8 [cytosol] -> CO2 [periplasm] + H+ [periplasm] + Ubiquinol-8 [cytosol] | several | - | (k141_224_10 and k141_224_11) or (k141_146_4 and k141_146_5 and k141_146_6) or (k141_146_4 and k141_224_10 and k141_224_11) or (k141_224_10 and k141_224_11 and k141_224_9) | -
Formate dehydrogenase (quinone-8) (periplasm) | Formate [periplasm] + 2 H+ [cytosol] + Ubiquinone-8 [cytosol] -> CO2 [cytosol] + H+ [periplasm] + Ubiquinol-8 [cytosol] | several | 1.2.2.1 | (k141_146_4 and k141_146_5 and k141_146_6) or (k141_224_10 and k141_224_11 and k141_224_9) | -
Glycerol-3-phosphate dehydrogenase (ubiquinone-8) | Glycerol 3-phosphate + Ubiquinone-8 -> Dihydroxyacetone phosphate + Ubiquinol-8 | cytosol | - | k141_182_83 or (k141_130_56 and k141_130_57) or (k141_130_55 and k141_130_56 and k141_130_57) | -
Glucose dehydrogenase (ubiquinone-8 as acceptor) (periplasm) | D-Glucose [periplasm] + H2O [periplasm] + Ubiquinone-8 [cytosol] -> D-Gluconate [periplasm] + H+ [periplasm] + Ubiquinol-8 [cytosol] | several | - | k141_197_39 or k141_245_13 | -
Hydrogenase (ubiquinone-8: 2 protons) (periplasm) | Hydrogen [cytosol] + 2 H+ [cytosol] + Ubiquinone-8 [cytosol] -> 2 H+ [periplasm] + Ubiquinol-8 [cytosol] | several | - | (k141_124_12 and k141_124_9) or (k141_233_154 and k141_233_155) or (k141_233_153 and k141_233_154 and k141_233_155) or (k141_124_10 and k141_124_11 and k141_124_12 and k141_124_9) or (k141_132_30 and k141_64_59 and k141_64_60 and k141_64_62 and k141_64_63 and k141_64_64) or (k141_64_59 and k141_64_60 and k141_64_61 and k141_64_62 and k141_64_63 and k141_64_64) | -
D-lactate dehydrogenase | D-Lactate + Ubiquinone-8 -> Pyruvate + Ubiquinol-8 | cytosol | - | k141_55_6 or (k141_158_44 and k141_158_45 and k141_158_46) | -
Pyruvate oxidase | H2O + Pyruvate + Ubiquinone-8 -> Acetate + CO2 + Ubiquinol-8 | cytosol | - | k141_197_4 | -
L-Lactate dehydrogenase (ubiquinone) | L-Lactate + Ubiquinone-8 -> Pyruvate + Ubiquinol-8 | cytosol | 1.1.2.3 | k141_273_58 or (k141_218_5 and k141_218_6 and k141_218_7) | -
NADH dehydrogenase (ubiquinone-8 & 3 protons) (periplasm) | 4 H+ [cytosol] + NADH [cytosol] + Ubiquinone-8 [cytosol] -> 3 H+ [periplasm] + NAD+ [cytosol] + Ubiquinol-8 [cytosol] | several | 1.6.5.3 | (k141_130_100 and k141_130_89 and k141_130_90 and k141_130_91 and k141_130_92 and k141_130_93 and k141_130_94 and k141_130_96 and k141_130_97 and k141_130_98 and k141_130_99) or (k141_130_100 and k141_130_88 and k141_130_89 and k141_130_90 and k141_130_91 and k141_130_92 and k141_130_93 and k141_130_94 and k141_130_95 and k141_130_96 and k141_130_97 and k141_130_98 and k141_130_99) | -
NADH dehydrogenase (ubiquinone-8 ) | H+ + NADH + Ubiquinone-8 -> NAD+ + Ubiquinol-8 | cytosol | - | k141_130_88 or k141_208_34 or k141_233_131 or k141_233_36 or k141_277_65 or (k141_130_100 and k141_130_88 and k141_130_89 and k141_130_90 and k141_130_91 and k141_130_92 and k141_130_93 and k141_130_94 and k141_130_95 and k141_130_96 and k141_130_97 and k141_130_98 and k141_130_99 and k141_233_36) or (k141_130_100 and k141_130_88 and k141_130_89 and k141_130_90 and k141_130_91 and k141_130_92 and k141_130_93 and k141_130_94 and k141_130_95 and k141_130_96 and k141_130_97 and k141_130_98 and k141_130_99 and k141_3_69) | -
NADPH Quinone Reductase (Ubiquinone-8) | H+ + NADPH + Ubiquinone-8 -> NADP+ + Ubiquinol-8 | cytosol | - | k141_60_54 or k141_72_22 | -
NAD transhydrogenase | NAD+ + NADPH -> NADH + NADP+ | cytosol | 1.6.1.1, 1.6.1.2, 1.6.1.3 | k141_144_9 or k141_3_69 or (k141_144_10 and k141_144_9) | -
Nitrate reductase (Ubiquinol-8) | 2 H+ [cytosol] + Nitrate [cytosol] + Ubiquinol-8 [cytosol] -> H2O [cytosol] + 2 H+ [extracellular space] + Nitrite [cytosol] + Ubiquinone-8 [cytosol] | several | - | k141_61_11 or (k141_119_6 and k141_119_7 and k141_119_9) | -
Nitrite Reductase (NADH) | 5 H+ + 3 NADH + Nitrite -> 2 H2O + 3 NAD+ + Ammonium | cytosol | 1.7.1.15, 1.7.1.4 | k141_182_28 or (k141_182_28 and k141_182_29) | -
Nitrate reductase (Ubiquinol-8) (periplasm) | 2 H+ [cytosol] + Nitrate [cytosol] + Ubiquinol-8 [cytosol] -> H2O [cytosol] + 2 H+ [periplasm] + Nitrite [cytosol] + Ubiquinone-8 [cytosol] | several | - | (k141_119_6 and k141_119_7 and k141_119_8 and k141_119_9) or (k141_61_10 and k141_61_11 and k141_61_8 and k141_61_9) | -
Polyphosphate kinase | ATP + Phosphate -> ADP + Diphosphate | cytosol | - | k141_132_44 | -
Polyphosphate kinase | ATP + Diphosphate -> ADP + Inorganic triphosphate | cytosol | - | k141_132_44 | -
Quinol monooxygenase (Ubiquinol-8) | 2 O2 + Ubiquinol-8 -> 2 H+ + 2 Superoxide anion + Ubiquinone-8 | cytosol | - | k141_60_53 | -
Succinate dehyrdogenase | FADH2 + Ubiquinone-8 -> FAD + Ubiquinol-8 | cytosol | - | k141_90_3 or (k141_197_161 and k141_197_162 and k141_197_163 and k141_197_164) | -
Succinate dehydrogenase (irreversible) | Ubiquinone-8 + Succinate -> Fumarate + Ubiquinol-8 | cytosol | - | (k141_197_161 and k141_197_162) or (k141_197_161 and k141_197_162 and k141_197_164) or (k141_197_161 and k141_197_162 and k141_197_163 and k141_197_164) | -
Tetrathionate Dehydrogenase ubiquinone 8  periplasm | Ubiquinol-8 [cytosol] + Tetrathionate [periplasm] -> 2 H+ [periplasm] + Ubiquinone-8 [cytosol] + 2 Thiosulfate [periplasm] | several | - | k141_39_132 | -
Thiosulfate Dehydrogenase menaquinone 8  periplasm | 2 H+ [periplasm] + Menaquinol 8 [cytosol] + Thiosulfate [periplasm] -> Hydrogen sulfide [periplasm] + 2 H+ [cytosol] + Menaquinone 8 [cytosol] + Sulfite [periplasm] | several | - | k141_243_25 and k141_243_26 and k141_259_8 | -
Formate Dehydrogenase (menaquinone-8) (periplasm) | Formate [periplasm] + 2 H+ [cytosol] + Menaquinone 8 [cytosol] -> CO2 [periplasm] + H+ [periplasm] + Menaquinol 8 [cytosol] | several | - | (k141_224_10 and k141_224_11) or (k141_146_4 and k141_146_5 and k141_146_6) or (k141_146_4 and k141_224_10 and k141_224_11) or (k141_224_10 and k141_224_11 and k141_224_9) | -
Cytochrome oxidase bd (menaquinol-8: 2 protons) (periplasm) | 2 H+ [cytosol] + Menaquinol 8 [cytosol] + 0.5 O2 [cytosol] -> H2O [cytosol] + 2 H+ [periplasm] + Menaquinone 8 [cytosol] | several | - | (k141_197_141 and k141_197_142) or (k141_233_148 and k141_233_149) or (k141_197_141 and k141_197_142 and k141_259_15 and k141_259_16) | -
Formate Dehydrogenase (menaquinone-8) (periplasm) | Formate [periplasm] + 2 H+ [cytosol] + Menaquinone 8 [cytosol] -> CO2 [cytosol] + H+ [periplasm] + Menaquinol 8 [cytosol] | several | 1.2.2.1 | (k141_146_4 and k141_146_5 and k141_146_6) or (k141_224_10 and k141_224_11 and k141_224_9) | -
Dimethyl sulfoxide reductase (Menaquinol 8) (periplasm) | Dimethyl sulfoxide [periplasm] + Menaquinol 8 [cytosol] -> Dimethyl sulfide [periplasm] + H2O [periplasm] + Menaquinone 8 [cytosol] | several | - | k141_259_7 or k141_90_181 or (k141_259_7 and k141_259_8) or (k141_90_181 and k141_90_182) or (k141_259_6 and k141_259_7 and k141_259_8) or (k141_144_22 and k141_144_24 and k141_144_25 and k141_259_7) | -
Glycerol-3-phosphate dehydrogenase (menaquinone-8) | Glycerol 3-phosphate + Menaquinone 8 -> Dihydroxyacetone phosphate + Menaquinol 8 | cytosol | - | k141_182_83 or (k141_130_56 and k141_130_57) or (k141_130_55 and k141_130_56 and k141_130_57) | -
Nitrate reductase (Menaquinol-8) | 2 H+ [cytosol] + Menaquinol 8 [cytosol] + Nitrate [cytosol] -> H2O [cytosol] + 2 H+ [extracellular space] + Menaquinone 8 [cytosol] + Nitrite [cytosol] | several | - | k141_119_6 and k141_119_7 and k141_119_9 and k141_61_11 | -
Hydrogenase (menaquinone8: 2 protons) (periplasm) | Hydrogen [cytosol] + 2 H+ [cytosol] + Menaquinone 8 [cytosol] -> 2 H+ [periplasm] + Menaquinol 8 [cytosol] | several | - | (k141_124_12 and k141_124_9) or (k141_233_154 and k141_233_155) or (k141_233_153 and k141_233_154 and k141_233_155) or (k141_124_10 and k141_124_11 and k141_124_12 and k141_124_9) | -
Nitrate reductase (Menaquinol-8) (periplasm) | 2 H+ [cytosol] + Menaquinol 8 [cytosol] + Nitrate [cytosol] -> H2O [cytosol] + 2 H+ [periplasm] + Menaquinone 8 [cytosol] + Nitrite [cytosol] | several | - | (k141_61_10 and k141_61_11) or (k141_61_10 and k141_61_11 and k141_61_8) or (k141_119_6 and k141_119_7 and k141_119_8 and k141_119_9) or (k141_61_10 and k141_61_11 and k141_61_8 and k141_61_9) | -
L-Lactate dehydrogenase (menaquinone) | L-Lactate + Menaquinone 8 -> Menaquinol 8 + Pyruvate | cytosol | 1.1.2.3 | k141_273_58 or (k141_218_5 and k141_218_6 and k141_218_7) | -
Quinol monooxygenase (menaquinol 8) | Menaquinol 8 + 2 O2 -> 2 H+ + Menaquinone 8 + 2 Superoxide anion | cytosol | - | k141_60_53 | -
NADH dehydrogenase (menaquinone-8 & 0 protons) | H+ + Menaquinone 8 + NADH -> Menaquinol 8 + NAD+ | cytosol | - | k141_208_34 or k141_233_131 or k141_233_36 or k141_277_65 or (k141_130_88 and k141_130_89 and k141_130_90 and k141_130_91 and k141_130_92 and k141_130_95 and k141_130_96 and k141_130_98 and k141_130_99 and k141_64_59) or (k141_130_100 and k141_130_88 and k141_130_89 and k141_130_90 and k141_130_91 and k141_130_92 and k141_130_93 and k141_130_94 and k141_130_95 and k141_130_96 and k141_130_97 and k141_130_98 and k141_130_99 and k141_233_36) or (k141_130_100 and k141_130_88 and k141_130_89 and k141_130_90 and k141_130_91 and k141_130_92 and k141_130_93 and k141_130_94 and k141_130_95 and k141_130_96 and k141_130_97 and k141_130_98 and k141_130_99 and k141_3_69) | -
Tetrathionate Dehydrogenase menaquinone 8  periplasm | Menaquinol 8 [cytosol] + Tetrathionate [periplasm] -> 2 H+ [periplasm] + Menaquinone 8 [cytosol] + 2 Thiosulfate [periplasm] | several | - | k141_39_132 | -
NADH dehydrogenase (menaquinone-8 & 3 protons) (periplasm) | 4 H+ [cytosol] + Menaquinone 8 [cytosol] + NADH [cytosol] -> 3 H+ [periplasm] + Menaquinol 8 [cytosol] + NAD+ [cytosol] | several | 1.6.5.3 | (k141_130_100 and k141_130_89 and k141_130_90 and k141_130_91 and k141_130_92 and k141_130_93 and k141_130_94 and k141_130_96 and k141_130_97 and k141_130_98 and k141_130_99) or (k141_130_100 and k141_130_88 and k141_130_89 and k141_130_90 and k141_130_91 and k141_130_92 and k141_130_93 and k141_130_94 and k141_130_95 and k141_130_96 and k141_130_97 and k141_130_98 and k141_130_99) | -
Trimethylamine N-oxide reductase (menaquinol 8) (periplasm) | H+ [periplasm] + Menaquinol 8 [cytosol] + Trimethylamine N-oxide [periplasm] -> H2O [periplasm] + Menaquinone 8 [cytosol] + Trimethylamine [periplasm] | several | - | k141_90_181 or (k141_233_138 and k141_233_139) or (k141_90_181 and k141_90_182) | -
NADPH Quinone Reductase (Menaquinone-8) | H+ + Menaquinone 8 + NADPH -> Menaquinol 8 + NADP+ | cytosol | - | k141_233_131 or k141_60_54 or (k141_130_95 and k141_132_9) | -
Thiosulfate Dehydrogenase Demethylmenaquinol 8  periplasm | 2-Demethylmenaquinol 8 [cytosol] + 2 H+ [periplasm] + Thiosulfate [periplasm] -> 2-Demethylmenaquinone 8 [cytosol] + Hydrogen sulfide [periplasm] + 2 H+ [cytosol] + Sulfite [periplasm] | several | - | k141_243_25 and k141_243_26 and k141_259_8 | -
Glycerol-3-phosphate dehydrogenase (demethylmenaquinone-8) | 2-Demethylmenaquinone 8 + Glycerol 3-phosphate -> 2-Demethylmenaquinol 8 + Dihydroxyacetone phosphate | cytosol | 1.1.99.5 | (k141_130_56 and k141_130_57) or (k141_130_55 and k141_130_56 and k141_130_57) | -
Dimethyl sulfoxide reductase (Demethylmenaquinol 8) (periplasm) | 2-Demethylmenaquinol 8 [cytosol] + Dimethyl sulfoxide [periplasm] -> 2-Demethylmenaquinone 8 [cytosol] + Dimethyl sulfide [periplasm] + H2O [periplasm] | several | - | k141_259_7 or k141_90_181 or (k141_259_7 and k141_259_8) or (k141_90_181 and k141_90_182) or (k141_259_6 and k141_259_7 and k141_259_8) | -
Hydrogenase (Demethylmenaquinone-8: 2 protons) (periplasm) | 2-Demethylmenaquinone 8 [cytosol] + Hydrogen [cytosol] + 2 H+ [cytosol] -> 2-Demethylmenaquinol 8 [cytosol] + 2 H+ [periplasm] | several | 1.18.99.1 | (k141_124_12 and k141_124_9) or (k141_233_154 and k141_233_155) or (k141_233_153 and k141_233_154 and k141_233_155) or (k141_124_10 and k141_124_11 and k141_124_12 and k141_124_9) | -
Tetrathionate Dehydrogenase Demethylmenaquinol 8 periplasm | 2-Demethylmenaquinol 8 [cytosol] + Tetrathionate [periplasm] -> 2-Demethylmenaquinone 8 [cytosol] + 2 H+ [periplasm] + 2 Thiosulfate [periplasm] | several | - | k141_39_132 | -
NADH dehydrogenase (demethylmenaquinone-8 & 3 protons) (periplasm) | 2-Demethylmenaquinone 8 [cytosol] + 4 H+ [cytosol] + NADH [cytosol] -> 2-Demethylmenaquinol 8 [cytosol] + 3 H+ [periplasm] + NAD+ [cytosol] | several | 1.6.5.3 | (k141_130_100 and k141_130_89 and k141_130_90 and k141_130_91 and k141_130_92 and k141_130_93 and k141_130_94 and k141_130_96 and k141_130_97 and k141_130_98 and k141_130_99) or (k141_130_100 and k141_130_88 and k141_130_89 and k141_130_90 and k141_130_91 and k141_130_92 and k141_130_93 and k141_130_94 and k141_130_95 and k141_130_96 and k141_130_97 and k141_130_98 and k141_130_99) | -
Trimethylamine N-oxide reductase (demethylmenaquinol 8) (periplasm) | 2-Demethylmenaquinol 8 [cytosol] + H+ [periplasm] + Trimethylamine N-oxide [periplasm] -> 2-Demethylmenaquinone 8 [cytosol] + H2O [periplasm] + Trimethylamine [periplasm] | several | - | k141_90_181 or (k141_233_138 and k141_233_139) or (k141_90_181 and k141_90_182) | -
NADH dehydrogenase (demethylmenaquinone-8 & 0 protons) | 2-Demethylmenaquinone 8 + H+ + NADH -> 2-Demethylmenaquinol 8 + NAD+ | cytosol | - | k141_208_34 or k141_233_131 or k141_233_36 or k141_277_65 or (k141_130_88 and k141_130_89 and k141_130_90 and k141_130_91 and k141_130_92 and k141_130_95 and k141_130_96 and k141_130_98 and k141_130_99 and k141_64_59) or (k141_130_100 and k141_130_88 and k141_130_89 and k141_130_90 and k141_130_91 and k141_130_92 and k141_130_93 and k141_130_94 and k141_130_95 and k141_130_96 and k141_130_97 and k141_130_98 and k141_130_99 and k141_233_36) or (k141_130_100 and k141_130_88 and k141_130_89 and k141_130_90 and k141_130_91 and k141_130_92 and k141_130_93 and k141_130_94 and k141_130_95 and k141_130_96 and k141_130_97 and k141_130_98 and k141_130_99 and k141_3_69) | -
NADPH Quinone Reductase (2-Demethylmenaquinone-8) | 2-Demethylmenaquinone 8 + H+ + NADPH -> 2-Demethylmenaquinol 8 + NADP+ | cytosol | - | k141_60_54 | -
Thiosulfate Dehydrogenase ubiquinone 8  periplasm | 2 H+ [periplasm] + Ubiquinol-8 [cytosol] + Thiosulfate [periplasm] -> Hydrogen sulfide [periplasm] + 2 H+ [cytosol] + Ubiquinone-8 [cytosol] + Sulfite [periplasm] | several | - | k141_243_25 and k141_243_26 and k141_259_8 | -
NAD(P) transhydrogenase | 2 H+ [extracellular space] + NADH [cytosol] + NADP+ [cytosol] -> 2 H+ [cytosol] + NAD+ [cytosol] + NADPH [cytosol] | several | 1.6.1.1 | k141_3_69 | -
NAD(P) transhydrogenase (periplasm) | 2 H+ [periplasm] + NADH [cytosol] + NADP+ [cytosol] -> 2 H+ [cytosol] + NAD+ [cytosol] + NADPH [cytosol] | several | 1.6.1.1 | k141_3_69 or (k141_144_10 and k141_144_9) | -
Thioredoxin reductase (NADPH) | H+ + NADPH + Oxidized thioredoxin -> NADP+ + Reduced thioredoxin | cytosol | 1.6.4.5, 1.8.1.9 | k141_182_175 or k141_196_21 or k141_200_16 or k141_259_14 or k141_268_63 or k141_89_16 or (k141_182_175 and k141_89_16) or (k141_259_14 and k141_268_63) or (k141_259_14 and k141_89_16) | -
Trithionate Reductase | Ubiquinol-8 [cytosol] + Trithionate [extracellular space] -> 4 H+ [cytosol] + Ubiquinone-8 [cytosol] + Sulfite [extracellular space] + Thiosulfate [extracellular space] | several | - | k141_39_132 | -
Crotonobetainyl-CoA: carnitine CoA transferase | L-Carnitine + Crotonobetainyl-CoA <-> L-Carnitinyl-CoA + Crotonobetaine | cytosol | 2.8.3.21 | k141_277_73 | -
Carnityl-CoA dehydratse | L-Carnitinyl-CoA <-> Crotonobetainyl-CoA + H2O | cytosol | 4.2.1.149 | k141_277_75 | -

Genes: k141_208_10, k141_208_11, k141_208_12, k141_208_13, k141_208_14, k141_208_15, k141_208_16, k141_208_9, k141_208_8, k141_227_9, k141_277_73, k141_277_75, k141_5_13, k141_5_14, k141_197_141, k141_259_15, k141_197_142, k141_5_12, k141_5_15, k141_5_16, k141_233_149, k141_233_148, k141_259_16, k141_197_140, k141_259_7, k141_90_181, k141_259_8, k141_90_182, k141_259_6, k141_144_22, k141_144_24, k141_144_25, k141_224_10, k141_224_11, k141_146_4, k141_146_5, k141_146_6, k141_224_9, k141_182_83, k141_130_56, k141_130_57, k141_130_55, k141_197_39, k141_245_13, k141_124_12, k141_124_9, k141_233_154, k141_233_155, k141_233_153, k141_124_10, k141_124_11, k141_132_30, k141_64_59, k141_64_60, k141_64_62, k141_64_63, k141_64_64, k141_64_61, k141_55_6, k141_158_44, k141_158_45, k141_158_46, k141_273_58, k141_218_5, k141_218_6, k141_218_7, k141_208_34, k141_233_131, k141_233_36, k141_277_65, k141_130_88, k141_130_89, k141_130_90, k141_130_91, k141_130_92, k141_130_95, k141_130_96, k141_130_98, k141_130_99, k141_130_100, k141_130_93, k141_130_94, k141_130_97, k141_3_69, k141_60_54, k141_72_22, k141_132_9, k141_144_9, k141_144_10, k141_61_11, k141_119_6, k141_119_7, k141_119_9, k141_119_8, k141_61_10, k141_61_8, k141_61_9, k141_182_28, k141_182_29, k141_197_4, k141_132_44, k141_60_53, k141_90_3, k141_197_161, k141_197_162, k141_197_163, k141_197_164, k141_39_132, k141_233_138, k141_233_139, k141_182_175, k141_196_21, k141_200_16, k141_259_14, k141_268_63, k141_89_16, k141_243_25, k141_243_26

Subsystem: Oxidative Phosphorylation